Pathway: Biosynthesis of cofactors - Campylobacter coli RM5611
KEGG pathway ccoi01240
Organism: Campylobacter coli RM5611 (Prokaryotes > Bacteria > Campylobacterota > Campylobacter)
Derived from the reference map by orthology, which does not show that the pathway is active here.
Class: Pathway map

Heme biosynthesis, plants and bacteria, glutamate => heme (module M00121, complete in this genome):
(1) L-Glutamate => L-Glutamyl-tRNA(Glu). tRNA(Glu) + L-Glutamate + ATP <=> L-Glutamyl-tRNA(Glu) + Diphosphate + AMP (R05578, EC 6.1.1.17). Catalysed by glutamyl-tRNA synthetase: YSU_02445, YSU_04825.
(2) L-Glutamyl-tRNA(Glu) => (S)-4-Amino-5-oxopentanoate. L-Glutamyl-tRNA(Glu) + NADPH + H+ <=> (S)-4-Amino-5-oxopentanoate + tRNA(Glu) + NADP+ (R04109, EC 1.2.1.70). Catalysed by glutamyl-tRNA reductase: YSU_06155.
(3) (S)-4-Amino-5-oxopentanoate => 5-Aminolevulinate. 5-Aminolevulinate <=> (S)-4-Amino-5-oxopentanoate (R02272, EC 5.4.3.8). Catalysed by glutamate-1-semialdehyde 2,1-aminomutase: YSU_04785.
(4) 5-Aminolevulinate => Porphobilinogen. 2 5-Aminolevulinate <=> Porphobilinogen + 2 H2O (R00036, EC 4.2.1.24). Catalysed by porphobilinogen synthase: YSU_04100.
(5) Porphobilinogen => Hydroxymethylbilane. 4 Porphobilinogen + H2O <=> Hydroxymethylbilane + 4 Ammonia (R00084, EC 2.5.1.61). Catalysed by hydroxymethylbilane synthase: YSU_06140.
(6) Hydroxymethylbilane => Uroporphyrinogen III. Hydroxymethylbilane <=> Uroporphyrinogen III + H2O (R03165, EC 4.2.1.75). Catalysed by uroporphyrinogen-III synthase: YSU_03620.
(7) Uroporphyrinogen III => Coproporphyrinogen III. Uroporphyrinogen III <=> Coproporphyrinogen III + 4 CO2 (R03197, EC 4.1.1.37). Catalysed by uroporphyrinogen decarboxylase: YSU_02725.
(8) Coproporphyrinogen III => Protoporphyrinogen IX. Coproporphyrinogen III + 2 S-Adenosyl-L-methionine <=> Protoporphyrinogen IX + 2 CO2 + 2 L-Methionine + 2 5'-Deoxyadenosine (R06895, EC 1.3.98.3). Catalysed by oxygen-independent coproporphyrinogen III oxidase: YSU_04115.
(9) Protoporphyrinogen IX => Protoporphyrin. Protoporphyrinogen IX + 3 Acceptor <=> Protoporphyrin + 3 Reduced acceptor (R12605, EC 1.3.99.-). Catalysed by protoporphyrinogen IX oxidase: YSU_07075.
(10) Protoporphyrin => Heme. Protoporphyrin + Fe2+ <=> Heme + 2 H+ (R00310, EC 4.98.1.1). Catalysed by protoporphyrin/coproporphyrin ferrochelatase: YSU_06340.

Pimeloyl-ACP biosynthesis, BioC-BioH pathway, malonyl-ACP => pimeloyl-ACP (module M00572, complete in this genome):
(1) Malonyl-[acyl-carrier protein] => Malonyl-[acp] methyl ester. S-Adenosyl-L-methionine + Malonyl-[acyl-carrier protein] <=> S-Adenosyl-L-homocysteine + Malonyl-[acp] methyl ester (R09543, EC 2.1.1.197). Catalysed by malonyl-CoA O-methyltransferase: YSU_07370.
(2) Malonyl-[acp] methyl ester => 3-Ketoglutaryl-[acp] methyl ester. Malonyl-[acp] methyl ester + Malonyl-[acyl-carrier protein] <=> 3-Ketoglutaryl-[acp] methyl ester + CO2 + Acyl-carrier protein (R10115, EC 2.3.1.179). Catalysed by 3-oxoacyl-[acyl-carrier-protein] synthase II: YSU_06675.
(3) 3-Ketoglutaryl-[acp] methyl ester => 3-Hydroxyglutaryl-[acp] methyl ester. 3-Ketoglutaryl-[acp] methyl ester + NADPH + H+ <=> 3-Hydroxyglutaryl-[acp] methyl ester + NADP+ (R10116, EC 1.1.1.100). Catalysed by 3-oxoacyl-[acyl-carrier protein] reductase: YSU_06695.
(4) 3-Hydroxyglutaryl-[acp] methyl ester => Enoylglutaryl-[acp] methyl ester. 3-Hydroxyglutaryl-[acp] methyl ester <=> Enoylglutaryl-[acp] methyl ester + H2O (R10117, EC 4.2.1.59). Catalysed by 3-hydroxyacyl-[acyl-carrier-protein] dehydratase: YSU_07585.
(5) Enoylglutaryl-[acp] methyl ester => Glutaryl-[acp] methyl ester. Enoylglutaryl-[acp] methyl ester + NADPH + H+ <=> Glutaryl-[acp] methyl ester + NADP+ (R10118, EC 1.3.1.10). Catalysed by enoyl-[acyl-carrier protein] reductase I: YSU_01905.
(6) Glutaryl-[acp] methyl ester => 3-Ketopimeloyl-[acp] methyl ester. Glutaryl-[acp] methyl ester + Malonyl-[acyl-carrier protein] <=> 3-Ketopimeloyl-[acp] methyl ester + CO2 + Acyl-carrier protein (R10119, EC 2.3.1.179). Catalysed by 3-oxoacyl-[acyl-carrier-protein] synthase II: YSU_06675.
(7) 3-Ketopimeloyl-[acp] methyl ester => 3-Hydroxypimeloyl-[acp] methyl ester. 3-Ketopimeloyl-[acp] methyl ester + NADPH + H+ <=> 3-Hydroxypimeloyl-[acp] methyl ester + NADP+ (R10120, EC 1.1.1.100). Catalysed by 3-oxoacyl-[acyl-carrier protein] reductase: YSU_06695.
(8) 3-Hydroxypimeloyl-[acp] methyl ester => Enoylpimeloyl-[acp] methyl ester. 3-Hydroxypimeloyl-[acp] methyl ester <=> Enoylpimeloyl-[acp] methyl ester + H2O (R10121, EC 4.2.1.59). Catalysed by 3-hydroxyacyl-[acyl-carrier-protein] dehydratase: YSU_07585.
(9) Enoylpimeloyl-[acp] methyl ester => Pimeloyl-[acyl-carrier protein] methyl ester. Enoylpimeloyl-[acp] methyl ester + NADPH + H+ <=> Pimeloyl-[acyl-carrier protein] methyl ester + NADP+ (R10122, EC 1.3.1.10). Catalysed by enoyl-[acyl-carrier protein] reductase I: YSU_01905.
(10) Pimeloyl-[acyl-carrier protein] methyl ester => Pimeloyl-[acyl-carrier protein]. Pimeloyl-[acyl-carrier protein] methyl ester + H2O <=> Pimeloyl-[acyl-carrier protein] + Methanol (R09725, EC 3.1.1.85). Catalysed by pimeloyl-[acyl-carrier protein] methyl ester esterase: YSU_07365.

Pyrimidine ribonucleotide biosynthesis, UMP => UDP/UTP,CDP/CTP (module M00052, complete in this genome):
(1) UMP <=> UDP. ATP + UMP <=> ADP + UDP (R00158, EC 2.7.4.22). Catalysed by uridylate kinase: pyrH (YSU_06015).
(2) UDP <=> UTP. ATP + UDP <=> ADP + UTP (R00156, EC 2.7.4.6). Catalysed by nucleoside-diphosphate kinase: ndk (YSU_07220).
(3) UTP => CTP. ATP + UTP + Ammonia <=> ADP + Orthophosphate + CTP (R00571, EC 6.3.4.2). Catalysed by CTP synthase: pyrG (YSU_00145). Alternatively: ATP + UTP + L-Glutamine + H2O <=> ADP + Orthophosphate + CTP + L-Glutamate (R00573, EC 6.3.4.2). Catalysed by CTP synthase: pyrG.
(4) CTP <=> CDP. ATP + CDP <=> ADP + CTP (R00570, EC 2.7.4.6). Catalysed by nucleoside-diphosphate kinase: ndk.

Coenzyme A biosynthesis, pantothenate => CoA (module M00120, complete in this genome):
(1) Pantothenate => D-4'-Phosphopantothenate. ATP + Pantothenate <=> ADP + D-4'-Phosphopantothenate (R03018, EC 2.7.1.33). Catalysed by type III pantothenate kinase: YSU_06915.
(2) D-4'-Phosphopantothenate => (R)-4'-Phosphopantothenoyl-L-cysteine. CTP + D-4'-Phosphopantothenate + L-Cysteine <=> CMP + Diphosphate + (R)-4'-Phosphopantothenoyl-L-cysteine (R04231, EC 6.3.2.5). Catalysed by phosphopantothenoylcysteine decarboxylase / phosphopantothenate---cysteine ligase: YSU_04935.
(3) (R)-4'-Phosphopantothenoyl-L-cysteine => Pantetheine 4'-phosphate. (R)-4'-Phosphopantothenoyl-L-cysteine <=> Pantetheine 4'-phosphate + CO2 (R03269, EC 4.1.1.36). Catalysed by phosphopantothenoylcysteine decarboxylase / phosphopantothenate---cysteine ligase: YSU_04935.
(4) Pantetheine 4'-phosphate => Dephospho-CoA. ATP + Pantetheine 4'-phosphate <=> Diphosphate + Dephospho-CoA (R03035, EC 2.7.7.3). Catalysed by pantetheine-phosphate adenylyltransferase: YSU_05225.
(5) Dephospho-CoA => CoA. ATP + Dephospho-CoA <=> ADP + CoA (R00130, EC 2.7.1.24). Catalysed by dephospho-CoA kinase: YSU_01280.

Biotin biosynthesis, pimeloyl-ACP/CoA => biotin (module M00123, complete in this genome):
(1) Pimeloyl-[acyl-carrier protein] => 8-Amino-7-oxononanoate. Pimeloyl-[acyl-carrier protein] + L-Alanine <=> 8-Amino-7-oxononanoate + Acyl-carrier protein + CO2 (R10124, EC 2.3.1.47). Catalysed by 8-amino-7-oxononanoate synthase: YSU_07360.
(2) New starting compound: Pimeloyl-CoA => 8-Amino-7-oxononanoate. Pimeloyl-CoA + L-Alanine <=> 8-Amino-7-oxononanoate + CoA + CO2 (R03210, EC 2.3.1.47). Catalysed by 8-amino-7-oxononanoate synthase: YSU_07360.
(3) 8-Amino-7-oxononanoate => 7,8-Diaminononanoate. S-Adenosyl-L-methionine + 8-Amino-7-oxononanoate <=> S-Adenosyl-4-methylthio-2-oxobutanoate + 7,8-Diaminononanoate (R03231, EC 2.6.1.62). Catalysed by adenosylmethionine---8-amino-7-oxononanoate aminotransferase: YSU_07355.
(4) 7,8-Diaminononanoate => Dethiobiotin. ATP + 7,8-Diaminononanoate + CO2 <=> ADP + Orthophosphate + Dethiobiotin (R03182, EC 6.3.3.3). Catalysed by dethiobiotin synthetase: YSU_07350.
(5) Dethiobiotin => Biotin. Dethiobiotin + Sulfur donor + 2 S-Adenosyl-L-methionine + 2 e- + 2 H+ <=> Biotin + 2 L-Methionine + 2 5'-Deoxyadenosine (R01078, EC 2.8.1.6). Catalysed by biotin synthase: YSU_08530.

Molybdenum cofactor biosynthesis, GTP => molybdenum cofactor (module M00880, complete in this genome):
(1) GTP => (8S)-3',8-Cyclo-7,8-dihydroguanosine 5'-triphosphate. GTP + S-Adenosyl-L-methionine + Reduced acceptor <=> (8S)-3',8-Cyclo-7,8-dihydroguanosine 5'-triphosphate + 5'-Deoxyadenosine + L-Methionine + Acceptor (R09394, EC 4.1.99.22). Catalysed by GTP 3',8-cyclase: YSU_08080.
(2) (8S)-3',8-Cyclo-7,8-dihydroguanosine 5'-triphosphate => Precursor Z. (8S)-3',8-Cyclo-7,8-dihydroguanosine 5'-triphosphate + H2O <=> Precursor Z + Diphosphate (R11372, EC 4.6.1.17). Catalysed by cyclic pyranopterin monophosphate synthase: YSU_07675.
(3) Precursor Z => Molybdopterin. Precursor Z + 2 Thiocarboxy-[sulfur-carrier protein] <=> Molybdopterin + 2 Sulfur-carrier protein (R09395, EC 2.8.1.12). Catalysed by molybdopterin synthase catalytic subunit: YSU_01315.
(4) Molybdopterin => Adenylated molybdopterin. ATP + Molybdopterin <=> Diphosphate + Adenylated molybdopterin (R09726, EC 2.7.7.75). Catalysed by molybdopterin adenylyltransferase: YSU_05375.
(5) Adenylated molybdopterin => Molybdoenzyme molybdenum cofactor. Adenylated molybdopterin + Molybdate <=> Molybdoenzyme molybdenum cofactor + AMP + H2O (R09735, EC 2.10.1.1). Catalysed by molybdopterin molybdotransferase: YSU_01310, YSU_04435.

Menaquinone biosynthesis, modified futalosine pathway (module M00931, complete in this genome):
(1) Chorismate => 3-[(1-Carboxyvinyl)oxy]benzoate. Chorismate <=> 3-[(1-Carboxyvinyl)oxy]benzoate + H2O (R10666, EC 4.2.1.151). Catalysed by chorismate dehydratase: YSU_02460.
(2) 3-[(1-Carboxyvinyl)oxy]benzoate => 6-Amino-6-deoxyfutalosine. S-Adenosyl-L-methionine + 3-[(1-Carboxyvinyl)oxy]benzoate + H2O <=> 6-Amino-6-deoxyfutalosine + L-Methionine + HCO3- (R10667, EC 2.5.1.120). Catalysed by aminodeoxyfutalosine synthase: YSU_02050.
(3) 6-Amino-6-deoxyfutalosine => Dehypoxanthine futalosine. 6-Amino-6-deoxyfutalosine + H2O <=> Dehypoxanthine futalosine + Adenine (R10668, EC 3.2.2.30). Catalysed by adenosylhomocysteine/aminodeoxyfutalosine nucleosidase: YSU_08315.
(4) Dehypoxanthine futalosine => Cyclic dehypoxanthine futalosine. Dehypoxanthine futalosine + S-Adenosyl-L-methionine <=> Cyclic dehypoxanthine futalosine + 5'-Deoxyadenosine + L-Methionine (R08588, EC 1.21.98.1). Catalysed by cyclic dehypoxanthinyl futalosine synthase: YSU_06565.
(5) Cyclic dehypoxanthine futalosine => 1,4-Dihydroxy-6-naphthoate. Cyclic dehypoxanthine futalosine <=> 1,4-Dihydroxy-6-naphthoate + Glycerone (R08589, EC 4.1.99.29). Catalysed by 5,8-dihydroxy-2-naphthoate synthase: YSU_08490.

Adenine ribonucleotide biosynthesis, IMP => ADP,ATP (module M00049, complete in this genome):
(1) IMP => N6-(1,2-Dicarboxyethyl)-AMP. GTP + IMP + L-Aspartate <=> GDP + Orthophosphate + N6-(1,2-Dicarboxyethyl)-AMP (R01135, EC 6.3.4.4). Catalysed by adenylosuccinate synthase: YSU_01425.
(2) N6-(1,2-Dicarboxyethyl)-AMP => AMP. N6-(1,2-Dicarboxyethyl)-AMP <=> Fumarate + AMP (R01083, EC 4.3.2.2). Catalysed by adenylosuccinate lyase: YSU_00125.
(3) AMP => ADP. ATP + AMP <=> 2 ADP (R00127, EC 2.7.4.3). Catalysed by adenylate kinase: YSU_05760.
(4) ADP => ATP. ATP + NDP <=> ADP + Nucleoside triphosphate (R00331, EC 2.7.4.6). Catalysed by nucleoside-diphosphate kinase: ndk.

Thiamine biosynthesis, prokaryotes, AIR (+ DXP/tyrosine) => TMP/TPP (module M00127, partly present):
(1) Sulfur-carrier protein => Adenylyl-[sulfur-carrier protein]. Sulfur-carrier protein + ATP <=> Adenylyl-[sulfur-carrier protein] + Diphosphate (R07459, EC 2.7.7.73). Catalysed by sulfur carrier protein ThiS adenylyltransferase: YSU_03820.
(2) Adenylyl-[sulfur-carrier protein] => Thiocarboxy-[sulfur-carrier protein]. Reaction R07461. No gene is listed for this step.
(3) New starting compound: L-Tyrosine => Iminoglycine. L-Tyrosine + S-Adenosyl-L-methionine + Reduced acceptor <=> Iminoglycine + 4-Cresol + 5'-Deoxyadenosine + L-Methionine + Acceptor (R10246, EC 4.1.99.19). Catalysed by 2-iminoacetate synthase: YSU_03830.
(4) 1-Deoxy-D-xylulose 5-phosphate + Iminoglycine + Thiocarboxy-[sulfur-carrier protein] => 2-[(2R,5Z)-2-Carboxy-4-methylthiazol-5(2H)-ylidene]ethyl phosphate. 1-Deoxy-D-xylulose 5-phosphate + Iminoglycine + Thiocarboxy-[sulfur-carrier protein] <=> 2-[(2R,5Z)-2-Carboxy-4-methylthiazol-5(2H)-ylidene]ethyl phosphate + Sulfur-carrier protein + 2 H2O (R10247, EC 2.8.1.10). Catalysed by thiazole synthase: YSU_03825.
(5) 2-[(2R,5Z)-2-Carboxy-4-methylthiazol-5(2H)-ylidene]ethyl phosphate => 2-(2-Carboxy-4-methylthiazol-5-yl)ethyl phosphate. Reaction R09977. No gene is listed for this step.
(6) New starting compound: Aminoimidazole ribotide => 4-Amino-2-methyl-5-(phosphooxymethyl)pyrimidine. Aminoimidazole ribotide + S-Adenosyl-L-methionine <=> 4-Amino-2-methyl-5-(phosphooxymethyl)pyrimidine + 5'-Deoxyadenosine + L-Methionine + Formate + CO (R03472, EC 4.1.99.17). Catalysed by phosphomethylpyrimidine synthase: YSU_06610.
(7) 4-Amino-2-methyl-5-(phosphooxymethyl)pyrimidine => 4-Amino-5-hydroxymethyl-2-methylpyrimidine diphosphate. ATP + 4-Amino-2-methyl-5-(phosphooxymethyl)pyrimidine <=> ADP + 4-Amino-5-hydroxymethyl-2-methylpyrimidine diphosphate (R04509, EC 2.7.4.7). Catalysed by hydroxymethylpyrimidine/phosphomethylpyrimidine kinase: YSU_03610.
(8) 4-Amino-5-hydroxymethyl-2-methylpyrimidine diphosphate + 2-(2-Carboxy-4-methylthiazol-5-yl)ethyl phosphate => Thiamin monophosphate. 4-Amino-5-hydroxymethyl-2-methylpyrimidine diphosphate + 2-(2-Carboxy-4-methylthiazol-5-yl)ethyl phosphate <=> Thiamin monophosphate + Diphosphate + CO2 (R10712, EC 2.5.1.3). Catalysed by thiamine-phosphate pyrophosphorylase: YSU_03615, YSU_03835.
(9) Thiamin monophosphate => Thiamin diphosphate. ATP + Thiamin monophosphate <=> ADP + Thiamin diphosphate (R00617, EC 2.7.4.16). Catalysed by thiamine-monophosphate kinase: YSU_01630.

Riboflavin biosynthesis, plants and bacteria, GTP => riboflavin/FMN/FAD (module M00125, partly present):
(1) GTP => 2,5-Diamino-6-(5-phospho-D-ribosylamino)pyrimidin-4(3H)-one. GTP + 4 H2O <=> Formate + 2,5-Diamino-6-(5-phospho-D-ribosylamino)pyrimidin-4(3H)-one + 2 Orthophosphate (R00425, EC 3.5.4.25). Catalysed by GTP cyclohydrolase II: YSU_04095; 3,4-dihydroxy 2-butanone 4-phosphate synthase / GTP cyclohydrolase II: YSU_02490.
(2) 2,5-Diamino-6-(5-phospho-D-ribosylamino)pyrimidin-4(3H)-one => 5-Amino-6-(5'-phosphoribosylamino)uracil. 2,5-Diamino-6-(5-phospho-D-ribosylamino)pyrimidin-4(3H)-one + H2O <=> 5-Amino-6-(5'-phosphoribosylamino)uracil + Ammonia (R03459, EC 3.5.4.26). Catalysed by diaminohydroxyphosphoribosylaminopyrimidine deaminase / 5-amino-6-(5-phosphoribosylamino)uracil reductase: YSU_00705.
(3) 5-Amino-6-(5'-phosphoribosylamino)uracil => 5-Amino-6-(5'-phospho-D-ribitylamino)uracil. 5-Amino-6-(5'-phospho-D-ribitylamino)uracil + NADP+ <=> 5-Amino-6-(5'-phosphoribosylamino)uracil + NADPH + H+ (R03458, EC 1.1.1.193). Catalysed by diaminohydroxyphosphoribosylaminopyrimidine deaminase / 5-amino-6-(5-phosphoribosylamino)uracil reductase: YSU_00705.
(4) 5-Amino-6-(5'-phospho-D-ribitylamino)uracil => 5-Amino-6-(1-D-ribitylamino)uracil. Reaction R07280. No gene is listed for this step.
(5) New starting compound: D-Ribulose 5-phosphate => L-3,4-Dihydroxybutan-2-one 4-phosphate. D-Ribulose 5-phosphate <=> L-3,4-Dihydroxybutan-2-one 4-phosphate + Formate (R07281, EC 4.1.99.12). Catalysed by 3,4-dihydroxy 2-butanone 4-phosphate synthase / GTP cyclohydrolase II: YSU_02490.
(6) 5-Amino-6-(1-D-ribitylamino)uracil + L-3,4-Dihydroxybutan-2-one 4-phosphate => 6,7-Dimethyl-8-(D-ribityl)lumazine. 5-Amino-6-(1-D-ribitylamino)uracil + L-3,4-Dihydroxybutan-2-one 4-phosphate <=> 6,7-Dimethyl-8-(D-ribityl)lumazine + 2 H2O + Orthophosphate (R04457, EC 2.5.1.78). Catalysed by 6,7-dimethyl-8-ribityllumazine synthase: ribH (YSU_06970).
(7) 6,7-Dimethyl-8-(D-ribityl)lumazine => Riboflavin. 2 6,7-Dimethyl-8-(D-ribityl)lumazine <=> Riboflavin + 5-Amino-6-(1-D-ribitylamino)uracil (R00066, EC 2.5.1.9). Catalysed by riboflavin synthase: YSU_02910.
(8) Riboflavin => FMN. Reaction R00549. No gene is listed for this step.
(9) FMN => FAD. Reaction R00161. No gene is listed for this step.

De novo pyrimidine biosynthesis, glutamine (+ PRPP) => UMP (module M00051, partly present):
(1) L-Glutamine => Carbamoyl phosphate. 2 ATP + L-Glutamine + HCO3- + H2O <=> 2 ADP + Orthophosphate + L-Glutamate + Carbamoyl phosphate (R00575, EC 6.3.5.5). Catalysed by carbamoyl-phosphate synthase small subunit: YSU_01445.
(2) Carbamoyl phosphate => N-Carbamoyl-L-aspartate. Carbamoyl phosphate + L-Aspartate <=> Orthophosphate + N-Carbamoyl-L-aspartate (R01397, EC 2.1.3.2). Catalysed by aspartate carbamoyltransferase catalytic subunit: YSU_03500.
(3) N-Carbamoyl-L-aspartate => (S)-Dihydroorotate. (S)-Dihydroorotate + H2O <=> N-Carbamoyl-L-aspartate (R01993, EC 3.5.2.3). Catalysed by dihydroorotase: YSU_03045, YSU_07640.
(4) (S)-Dihydroorotate => Orotate. (S)-Dihydroorotate + Quinone <=> Orotate + Hydroquinone (R01868, EC 1.3.5.2). Catalysed by dihydroorotate dehydrogenase: YSU_05035.
(5) Orotate + 5-Phospho-alpha-D-ribose 1-diphosphate => Orotidine 5'-phosphate. Orotidine 5'-phosphate + Diphosphate <=> Orotate + 5-Phospho-alpha-D-ribose 1-diphosphate (R01870, EC 2.4.2.10). Catalysed by orotate phosphoribosyltransferase: YSU_07750.
(6) Orotidine 5'-phosphate => UMP. Orotidine 5'-phosphate <=> UMP + CO2 (R00965, EC 4.1.1.23). Catalysed by orotidine-5'-phosphate decarboxylase: YSU_06980.

Pantothenate biosynthesis, valine/L-aspartate => pantothenate (module M00119, partly present):
(1) L-Valine <=> 3-Methyl-2-oxobutanoic acid. L-Valine + 2-Oxoglutarate <=> 3-Methyl-2-oxobutanoic acid + L-Glutamate (R01214, EC 2.6.1.42). Catalysed by branched-chain amino acid aminotransferase: YSU_07605.
(2) 3-Methyl-2-oxobutanoic acid => 2-Dehydropantoate. 5,10-Methylenetetrahydrofolate + 3-Methyl-2-oxobutanoic acid + H2O <=> Tetrahydrofolate + 2-Dehydropantoate (R01226, EC 2.1.2.11). Catalysed by 3-methyl-2-oxobutanoate hydroxymethyltransferase: YSU_07400.
(3) 2-Dehydropantoate => (R)-Pantoate. Reaction R02472. No gene is listed for this step.
(4) New starting compound: L-Aspartate => beta-Alanine. L-Aspartate <=> beta-Alanine + CO2 (R00489, EC 4.1.1.11). Catalysed by aspartate 1-decarboxylase: YSU_07410.
(5) (R)-Pantoate + beta-Alanine => Pantothenate. ATP + (R)-Pantoate + beta-Alanine <=> AMP + Diphosphate + Pantothenate (R02473, EC 6.3.2.1). Catalysed by pantoate--beta-alanine ligase: YSU_07405.

Pyridoxal phosphate biosynthesis, erythrose-4P => pyridoxal-P (module M00124, partly present):
(1) D-Erythrose 4-phosphate <=> 4-Phospho-D-erythronate. Reaction R01825. No gene is listed for this step.
(2) 4-Phospho-D-erythronate <=> 2-Oxo-3-hydroxy-4-phosphobutanoate. Reaction R04210. No gene is listed for this step.
(3) 2-Oxo-3-hydroxy-4-phosphobutanoate <=> O-Phospho-4-hydroxy-L-threonine. O-Phospho-4-hydroxy-L-threonine + 2-Oxoglutarate <=> 2-Oxo-3-hydroxy-4-phosphobutanoate + L-Glutamate (R05085, EC 2.6.1.52). Catalysed by phosphoserine aminotransferase: YSU_07245.
(4) O-Phospho-4-hydroxy-L-threonine => 2-Amino-3-oxo-4-phosphonooxybutyrate. O-Phospho-4-hydroxy-L-threonine + NAD+ <=> 2-Amino-3-oxo-4-phosphonooxybutyrate + NADH + H+ (R05681, EC 1.1.1.262). Catalysed by 4-hydroxythreonine-4-phosphate dehydrogenase: YSU_02740.
(5) 2-Amino-3-oxo-4-phosphonooxybutyrate => 3-Amino-2-oxopropyl phosphate. 2-Amino-3-oxo-4-phosphonooxybutyrate <=> 3-Amino-2-oxopropyl phosphate + CO2 (R07406, EC 1.1.1.262). Catalysed by 4-hydroxythreonine-4-phosphate dehydrogenase: YSU_02740.
(6) 3-Amino-2-oxopropyl phosphate => Pyridoxine phosphate. 3-Amino-2-oxopropyl phosphate + 1-Deoxy-D-xylulose 5-phosphate <=> Pyridoxine phosphate + Orthophosphate + 2 H2O (R05838, EC 2.6.99.2). Catalysed by pyridoxine 5-phosphate synthase: YSU_02745.
(7) Pyridoxine phosphate => Pyridoxal phosphate. Reaction R00278. No gene is listed for this step.

C1-unit interconversion, prokaryotes (module M00140, partly present):
(1) Tetrahydrofolate => 5,10-Methylenetetrahydrofolate. 5,10-Methylenetetrahydrofolate + Glycine + H2O <=> Tetrahydrofolate + L-Serine (R00945, EC 2.1.2.1). Catalysed by glycine hydroxymethyltransferase: YSU_06875.
(2) 5,10-Methylenetetrahydrofolate <=> 5,10-Methenyltetrahydrofolate. 5,10-Methylenetetrahydrofolate + NADP+ <=> 5,10-Methenyltetrahydrofolate + NADPH (R01220, EC 1.5.1.5). Catalysed by methylenetetrahydrofolate dehydrogenase (NADP+) / methenyltetrahydrofolate cyclohydrolase: YSU_04775.
(3) 5,10-Methenyltetrahydrofolate <=> 10-Formyltetrahydrofolate. 5,10-Methenyltetrahydrofolate + H2O <=> 10-Formyltetrahydrofolate + H+ (R01655, EC 3.5.4.9). Catalysed by methylenetetrahydrofolate dehydrogenase (NADP+) / methenyltetrahydrofolate cyclohydrolase: YSU_04775.
(4) 10-Formyltetrahydrofolate => Tetrahydrofolate. Reaction R00943. No gene is listed for this step.

Further reactions:
  Demethylmenaquinol => Menaquinol. Demethylmenaquinol + S-Adenosyl-L-methionine <=> Menaquinol + S-Adenosyl-L-homocysteine (R09736, EC 2.1.1.163). Catalysed by demethylmenaquinone methyltransferase / 2-methoxy-6-polyprenyl-1,4-benzoquinol methylase: YSU_07270.
  4-Hydroxybenzoate + all-trans-Polyprenyl diphosphate => 4-Hydroxy-3-polyprenylbenzoate. all-trans-Polyprenyl diphosphate + 4-Hydroxybenzoate <=> 4-Hydroxy-3-polyprenylbenzoate + Diphosphate (R05000, EC 2.5.1.39). Catalysed by 4-hydroxybenzoate polyprenyltransferase: ubiA (YSU_08065).
  4-Hydroxy-3-polyprenylbenzoate => 2-Polyprenylphenol. 2-Polyprenylphenol + CO2 <=> 4-Hydroxy-3-polyprenylbenzoate (R04985, EC 4.1.1.98). Catalysed by 4-hydroxy-3-polyprenylbenzoate decarboxylase: YSU_06135; flavin prenyltransferase: YSU_05220.
  2-Methoxy-6-all-trans-polyprenyl-1,4-benzoquinol => 5-Methoxy-2-methyl-3-(all-trans-polyprenyl)benzene-1,4-diol. S-Adenosyl-L-methionine + 2-Methoxy-6-all-trans-polyprenyl-1,4-benzoquinol <=> S-Adenosyl-L-homocysteine + 5-Methoxy-2-methyl-3-(all-trans-polyprenyl)benzene-1,4-diol (R09737, EC 2.1.1.201). Catalysed by demethylmenaquinone methyltransferase / 2-methoxy-6-polyprenyl-1,4-benzoquinol methylase: YSU_07270.
  Coproporphyrin III => Fe-coproporphyrin III. Fe-coproporphyrin III + 2 H+ <=> Coproporphyrin III + Fe2+ (R11329, EC 4.99.1.9). Catalysed by protoporphyrin/coproporphyrin ferrochelatase: YSU_06340.
  Nicotinate D-ribonucleotide => Deamino-NAD+. ATP + Nicotinate D-ribonucleotide <=> Diphosphate + Deamino-NAD+ (R03005, EC 2.7.7.18). Catalysed by nicotinate-nucleotide adenylyltransferase: YSU_01885.
  Deamino-NAD+ => NAD+. ATP + Deamino-NAD+ + Ammonia <=> AMP + Diphosphate + NAD+ (R00189, EC 6.3.1.5). Catalysed by NAD+ synthase: YSU_05005.
  7,8-Dihydroneopterin => 6-(Hydroxymethyl)-7,8-dihydropterin. 7,8-Dihydroneopterin <=> Glycolaldehyde + 6-(Hydroxymethyl)-7,8-dihydropterin (R03504, EC 4.1.2.25). Catalysed by 7,8-dihydroneopterin aldolase/epimerase/oxygenase: YSU_07100.
  6-(Hydroxymethyl)-7,8-dihydropterin => Dihydropteroate. 6-(Hydroxymethyl)-7,8-dihydropterin + 4-Aminobenzoate <=> Dihydropteroate + H2O (R03066, EC 2.5.1.15). Catalysed by dihydropteroate synthase: YSU_02555.
  6-Hydroxymethyl-7,8-dihydropterin diphosphate => Dihydropteroate. 6-Hydroxymethyl-7,8-dihydropterin diphosphate + 4-Aminobenzoate <=> Diphosphate + Dihydropteroate (R03067, EC 2.5.1.15). Catalysed by dihydropteroate synthase: YSU_02555.
  Dihydropteroate => Dihydrofolate. ATP + Dihydropteroate + L-Glutamate <=> ADP + Orthophosphate + Dihydrofolate (R02237, EC 6.3.2.12, 6.3.2.17). Catalysed by dihydrofolate synthase / folylpolyglutamate synthase: YSU_03580.
  D-Glucose 1-phosphate => UDP-glucose. UTP + D-Glucose 1-phosphate <=> Diphosphate + UDP-glucose (R00289, EC 2.7.7.9). Catalysed by UTP--glucose-1-phosphate uridylyltransferase: YSU_01245.
  6-Amino-6-deoxyfutalosine => Futalosine. 6-Amino-6-deoxyfutalosine + H2O <=> Futalosine + Ammonia (R10695, EC 3.5.4.40). Catalysed by aminodeoxyfutalosine deaminase: YSU_00335.
  8-Amino-7-(carboxyamino)nonanoate => Dethiobiotin. 8-Amino-7-(carboxyamino)nonanoate + ATP <=> Dethiobiotin + ADP + Orthophosphate (R12934, EC 6.3.3.3). Catalysed by dethiobiotin synthetase: YSU_07350.
  Chorismate => 4-Amino-4-deoxychorismate. Chorismate + L-Glutamine <=> 4-Amino-4-deoxychorismate + L-Glutamate (R01716, EC 2.6.1.85). Catalysed by para-aminobenzoate synthetase component II: YSU_04450.
  GTP => 7,8-Dihydroneopterin 3'-triphosphate. GTP + H2O <=> 7,8-Dihydroneopterin 3'-triphosphate + Formate (R00424, EC 3.5.4.16). Catalysed by GTP cyclohydrolase IA: YSU_07895; GTP cyclohydrolase I: YSU_05475.
  7,8-Dihydroneopterin 3'-triphosphate => 6-Pyruvoyltetrahydropterin. 7,8-Dihydroneopterin 3'-triphosphate <=> 6-Pyruvoyltetrahydropterin + Triphosphate (R04286, EC 4.2.3.12). Catalysed by 6-pyruvoyltetrahydropterin/6-carboxytetrahydropterin synthase: YSU_08090.
  4-Methyl-5-(2-phosphooxyethyl)thiazole + 4-Amino-5-hydroxymethyl-2-methylpyrimidine diphosphate => Thiamin monophosphate. 4-Amino-5-hydroxymethyl-2-methylpyrimidine diphosphate + 4-Methyl-5-(2-phosphooxyethyl)thiazole <=> Diphosphate + Thiamin monophosphate (R03223, EC 2.5.1.3). Catalysed by thiamine-phosphate pyrophosphorylase: YSU_03615, YSU_03835.
  NAD+ => NADP+. ATP + NAD+ <=> ADP + NADP+ (R00104, EC 2.7.1.23). Catalysed by NAD+ kinase: pnk (YSU_05750).
  Tetrahydrofolate <=> THF-L-glutamate. ATP + Tetrahydrofolate + L-Glutamate <=> ADP + Orthophosphate + THF-L-glutamate (R00942, EC 6.3.2.17). Catalysed by dihydrofolate synthase / folylpolyglutamate synthase: YSU_03580.
  Thiamine => 5-(2-Hydroxyethyl)-4-methylthiazole + 4-Amino-5-hydroxymethyl-2-methylpyrimidine. Thiamine + H2O <=> 4-Amino-5-hydroxymethyl-2-methylpyrimidine + 5-(2-Hydroxyethyl)-4-methylthiazole + H+ (R02133, EC 3.5.99.2). Catalysed by thiaminase (transcriptional activator TenA): YSU_06685.
  4-Amino-5-hydroxymethyl-2-methylpyrimidine => 4-Amino-2-methyl-5-(phosphooxymethyl)pyrimidine. ATP + 4-Amino-5-hydroxymethyl-2-methylpyrimidine <=> ADP + 4-Amino-2-methyl-5-(phosphooxymethyl)pyrimidine (R03471, EC 2.7.1.49). Catalysed by hydroxymethylpyrimidine/phosphomethylpyrimidine kinase: YSU_03610.
  L-Methionine => S-Adenosyl-L-methionine. Orthophosphate + Diphosphate + S-Adenosyl-L-methionine <=> ATP + L-Methionine + H2O (R00177, EC 2.5.1.6). Catalysed by S-adenosylmethionine synthetase: YSU_03510.
  Nicotinate => Nicotinate D-ribonucleotide. Nicotinate D-ribonucleotide + Diphosphate + ADP + Orthophosphate <=> Nicotinate + 5-Phospho-alpha-D-ribose 1-diphosphate + ATP + H2O + H+ (R01724, EC 6.3.4.21). Catalysed by nicotinate phosphoribosyltransferase: YSU_07765.
  L-Cysteine => [Enzyme]-S-sulfanylcysteine. [Enzyme]-cysteine + L-Cysteine <=> [Enzyme]-S-sulfanylcysteine + L-Alanine (R07460, EC 2.8.1.7). Catalysed by cysteine desulfurase: YSU_07715.
  THF-polyglutamate <=> THF-polyglutamate. ATP + THF-polyglutamate(n) + L-Glutamate <=> ADP + Orthophosphate + THF-polyglutamate(n+1) (R04241, EC 6.3.2.17). Catalysed by dihydrofolate synthase / folylpolyglutamate synthase: YSU_03580.

Other genes on the map:
  YSU_00325: 2-amino-4-hydroxy-6-hydroxymethyldihydropteridine pyrophosphokinase [K00950; EC 2.7.6.3]

Modules complete in this genome:
  Adenine ribonucleotide biosynthesis, IMP => ADP,ATP (M00049)
  Pyrimidine ribonucleotide biosynthesis, UMP => UDP/UTP,CDP/CTP (M00052)
  Coenzyme A biosynthesis, pantothenate => CoA (M00120)
  Heme biosynthesis, plants and bacteria, glutamate => heme (M00121)
  Biotin biosynthesis, pimeloyl-ACP/CoA => biotin (M00123)
  Pimeloyl-ACP biosynthesis, BioC-BioH pathway, malonyl-ACP => pimeloyl-ACP (M00572)
  Molybdenum cofactor biosynthesis, GTP => molybdenum cofactor (M00880)
  Menaquinone biosynthesis, modified futalosine pathway (M00931)
